One subsystem of Model Exported from COBRA Toolbox (emilpaulitz/PCM), a genome-scale metabolic model of Arabidopsis thaliana: 3 reactions and 4 genes.

1. ATP:cytidine 5'-phosphotransferase, EC 2.7.1.213, 2.7.1.48
   Adenosine 5-triphosphate + Cytidine -> Adenosine 5-diphosphate + Cytidine 5-monophosphate + H+, proton  (chloroplast)
   Genes: UKL2 or UK/UPRT1
   Note: Imported from aragem model, gpr from Uniprot

2. cytidine aminohydrolase, EC 3.5.4.5
   H2O, water + H+, proton + Cytidine -> Ammonia + Uridine  (chloroplast)
   Genes: Potri.006G150600 or Potri.018G066400
   Note: Evidence and GPR from Uniprot or BRENDA

3. ATP:uridine 5'-phosphotransferase, EC 2.7.1.213, 2.7.1.48
   Adenosine 5-triphosphate + Uridine -> Adenosine 5-diphosphate + H+, proton + Uridine 5-phosphate  (chloroplast)
   Genes: UKL2 or UK/UPRT1
   Note: Imported from aragem model, gpr from Uniprot

Subsystem: MetaCyc:pyrimidine ribonucleosides salvage I